One subsystem of A. oryzae genome-scale model (opencobra/cobratoolbox), a genome-scale metabolic model of an organism or community that the file does not name: 12 reactions and 4 genes.

1. Pyridoxal 5-phosphate synthase, EC 4.-.-.-
   D-ribulose 5-phosphate_C5H11O8P + D-glyceraldehyde 3-phosphate_C3H7O6P -> pyridoxal 5'-phosphate_C8H10NO6P + phosphate_H3O4P  (cytosol)
   Genes: AO090701000725

2. Pyridoxal kinase, EC 2.7.1.35
   ATP_C10H16N5O13P3 + pyridoxamine_C8H12N2O2 -> ADP_C10H15N5O10P2 + pyridoxamine 5'-phosphate_C8H13N2O5P  (cytosol)
   Genes: AO090005000781

3. Pyridoxamine phosphate oxidase, EC 1.4.3.5
   H2O_H2O + oxygen + pyridoxamine 5'-phosphate_C8H13N2O5P -> hydrogen peroxide_H2O2 + NH3_H3N + pyridoxal 5'-phosphate_C8H10NO6P  (cytosol)
   Genes: AO090010000473

4. Pyridoxamine phosphate oxidase, EC 1.4.3.5
   oxygen + pyridoxine_C8H11NO3 <-> hydrogen peroxide_H2O2 + pyridoxal_C8H9NO3  (cytosol)
   Genes: AO090010000473

5. Pyridoxamine phosphate oxidase, EC 1.4.3.5
   H2O_H2O + oxygen + pyridoxal_C8H9NO3 <-> hydrogen peroxide_H2O2 + pyridoxine_C8H11NO3  (cytosol)
   Genes: AO090020000331

6. Pyridoxamine phosphate oxidase, EC 1.4.3.5
   H2O_H2O + oxygen + pyridoxamine_C8H12N2O2 <-> hydrogen peroxide_H2O2 + NH3_H3N + pyridoxal_C8H9NO3  (cytosol)
   Genes: AO090010000473

7. Pyridoxamine phosphate oxidase, EC 1.4.3.5
   H2O_H2O + NH3_H3N + oxygen + pyridoxal_C8H9NO3 <-> hydrogen peroxide_H2O2 + pyridoxamine_C8H12N2O2  (cytosol)
   Genes: AO090020000331

8. Pyridoxal kinase, EC 2.7.1.35
   ATP_C10H16N5O13P3 + pyridoxal_C8H9NO3 -> ADP_C10H15N5O10P2 + pyridoxal 5'-phosphate_C8H10NO6P  (cytosol)
   Genes: AO090005000781

9. Pyridoxal kinase, EC 2.7.1.35
   ATP_C10H16N5O13P3 + pyridoxine_C8H11NO3 -> ADP_C10H15N5O10P2 + pyridoxine 5'-phosphate_C8H12NO6P  (cytosol)
   Genes: AO090005000781

10. Pyridoxamine phosphate oxidase, EC 1.4.3.5
   H2O_H2O + oxygen + pyridoxine 5'-phosphate_C8H12NO6P -> hydrogen peroxide_H2O2 + pyridoxal 5'-phosphate_C8H10NO6P  (cytosol)
   Genes: AO090010000473

11. Pyridoxamine phosphate oxidase, EC 1.4.3.5
   H2O_H2O + oxygen + pyridoxine 5'-phosphate_C8H12NO6P -> hydrogen peroxide_H2O2 + pyridoxal 5'-phosphate_C8H10NO6P  (cytosol)
   Genes: AO090020000331

12. Pyridoxamine phosphate oxidase, EC 1.4.3.5
   H2O_H2O + oxygen + pyridoxamine 5'-phosphate_C8H13N2O5P -> hydrogen peroxide_H2O2 + NH3_H3N + pyridoxal 5'-phosphate_C8H10NO6P  (cytosol)
   Genes: AO090020000331

Subsystem: Vitamin B6 Metabolism